# Cardiolipin Biosynthesis CL(16:0/18:1(9Z)/22:5(4Z,7Z,10Z,13Z,16Z)/22:5(7Z,10Z,13Z,16Z,19Z)) (SMP0092721, PW093742)

Organism: Rattus norvegicus
Category: Metabolic

## Reactions
1. NADH + Dihydroxyacetone phosphate + Hydrogen Ion => NAD + Glycerol 3-phosphate; catalyst: Glycerol-3-phosphate dehydrogenase [NAD(+)], cytoplasmic (Gpd1l)
2. Palmityl-CoA + Glycerol 3-phosphate => Coenzyme A + LPA(16:0/0:0); catalyst: Glycerol-3-phosphate acyltransferase 2, mitochondrial (Gpat2)
3. Oleoyl-CoA + LPA(16:0/0:0) => Coenzyme A + PA(16:0/18:1(9Z)); catalyst: 1-acylglycerol-3-phosphate O-acyltransferase 1
4. Transport: PA(16:0/18:1(9Z)) [Mitochondrial Outer Membrane] => PA(16:0/18:1(9Z)) [Mitochondrial Inner Membrane]
5. PA(16:0/18:1(9Z)) + Cytidine triphosphate => CDP-DG(16:0/18:1(9Z)) + Pyrophosphate; catalyst: Phosphatidate cytidylyltransferase (Cds2); EC 2.7.7.41
6. CDP-DG(16:0/18:1(9Z)) + Glycerol 3-phosphate => Cytidine monophosphate + PGP(16:0/18:1(9Z)); catalyst: CDP-diacylglycerol--glycerol-3-phosphate 3-phosphatidyltransferase (Pgs1); EC 2.7.8.5
7. Water + PGP(16:0/18:1(9Z)) => PG(16:0/18:1(9Z)) + Phosphate; catalyst: Phosphatidylglycerophosphatase and protein-tyrosine phosphatase 1 (Ptpmt1)
8. PG(16:0/18:1(9Z)) + CDP-DG(22:5(4Z,7Z,10Z,13Z,16Z)/22:5(7Z,10Z,13Z,16Z,19Z)) => Cytidine monophosphate + CL(16:0/18:1(9Z)/22:5(4Z,7Z,10Z,13Z,16Z)/22:5(7Z,10Z,13Z,16Z,19Z)); catalyst: Cardiolipin synthase (CMP-forming) (Crls1)

## Linked pathways
Glycolysis via Dihydroxyacetone phosphate

## Proteins
Phosphatidate cytidylyltransferase (Cds2, G3V8W2); Phosphatidylglycerophosphatase and protein-tyrosine phosphatase 1 (Ptpmt1, G3V7B6); CDP-diacylglycerol--glycerol-3-phosphate 3-phosphatidyltransferase (Pgs1, D4A5W8); Cardiolipin synthase (CMP-forming) (Crls1, Q5U2V5); Glycerol-3-phosphate dehydrogenase [NAD(+)] (Gpd1l, D3ZAP9); Glycerol-3-phosphate acyltransferase 2, mitochondrial (Gpat2, D3ZI76); 1-acylglycerol-3-phosphate O-acyltransferase 1

## Metabolites
CDP-DG(16:0/18:1(9Z)); CDP-DG(22:5(4Z,7Z,10Z,13Z,16Z)/22:5(7Z,10Z,13Z,16Z,19Z)); CL(16:0/18:1(9Z)/22:5(4Z,7Z,10Z,13Z,16Z)/22:5(7Z,10Z,13Z,16Z,19Z)); Coenzyme A; Cytidine monophosphate; Cytidine triphosphate; Dihydroxyacetone phosphate; Glycerol 3-phosphate; Hydrogen Ion; LPA(16:0/0:0); NAD; NADH; Oleoyl-CoA; PA(16:0/18:1(9Z)); PG(16:0/18:1(9Z)); PGP(16:0/18:1(9Z)); Palmityl-CoA; Phosphate; Pyrophosphate; Water

## Summary
Cardiolipin (CL) is an important component of the inner mitochondrial membrane where it constitutes about 20% of the total lipid composition. It is essential for the optimal function of numerous enzymes that are involved in mitochondrial energy metabolism (Wikipedia). Cardiolipin biosynthesis occurs mainly in the mitochondria, but there also exists an alternative synthesis route for CDP-diacylglycerol that takes place in the endoplasmic reticulum. This second route may supplement this pathway. All membrane-localized enzymes are coloured dark green in the image. First, dihydroxyacetone phosphate (or glycerone phosphate) from glycolysis is used by the cytosolic enzyme glycerol-3-phosphate dehydrogenase [NAD(+)] to synthesize sn-glycerol 3-phosphate. Second, the mitochondrial outer membrane enzyme glycerol-3-phosphate acyltransferase esterifies an acyl-group to the sn-1 position of sn-glycerol 3-phosphate to form 1-acyl-sn-glycerol 3-phosphate (lysophosphatidic acid or LPA). Third, the enzyme 1-acyl-sn-glycerol-3-phosphate acyltransferase converts LPA into phosphatidic acid (PA or 1,2-diacyl-sn-glycerol 3-phosphate) by esterifying an acyl-group to the sn-2 position of the glycerol backbone. PA is then transferred to the inner mitochondrial membrane to continue cardiolipin synthesis. Fourth, magnesium-dependent phosphatidate cytidylyltransferase catalyzes the conversion of PA into CDP-diacylglycerol. Fifth, CDP-diacylglycerol--glycerol-3-phosphate 3-phosphatidyltransferase synthesizes phosphatidylglycerophosphate (PGP). Sixth, phosphatidylglycerophosphatase and protein-tyrosine phosphatase dephosphorylates PGP to form phosphatidylglycerol (PG). Last, cardiolipin synthase catalyzes the synthesis of cardiolipin by transferring a phosphatidyl group from a second CDP-diacylglycerol to PG. It requires a divalent metal cation cofactor.